GCA_900475675.1 (dienerlab/2026_strain_course): octane oxidation
Organism: an organism or community that the file does not name
57 reactions and 3 genes.

1. 2,5-dioxopentanoate:NADP+ 5-oxidoreductase (rxn00196_c0), EC 1.2.1.3
   H2O + NADP + 2,5-Dioxopentanoate ⇌ 2 H+ + NADPH + 2-Oxoglutarate  (cytosol)
   Genes: LS483403_1_204 or LS483403_1_545 or LS483403_1_648

2. Acetaldehyde:NAD+ oxidoreductase (rxn00506_c0), EC 1.2.1.3
   H2O + NAD + Acetaldehyde → 2 H+ + NADH + Acetate  (cytosol)
   Genes: LS483403_1_204 or LS483403_1_545 or LS483403_1_648

3. 3-aminopropanal:NAD+ oxidoreductase (rxn00653_c0), EC 1.2.1.3
   2 H+ + NADH + beta-Alanine ⇌ H2O + NAD + 3-Aminopropanal  (cytosol)
   Genes: LS483403_1_204 or LS483403_1_545 or LS483403_1_648

4. Butanoate:CoA ligase (AMP-forming) (rxn00873_c0), EC 6.2.1.2, 6.2.1.3
   ATP + CoA + Butyrate → PPi + H+ + AMP + Butyryl-CoA  (cytosol)

5. Palmitate:CoA ligase (AMP-forming) (rxn00947_c0), EC 6.2.1.2, 6.2.1.3
   ATP + CoA + Palmitate → PPi + H+ + AMP + Palmitoyl-CoA  (cytosol)

6. D-Glyceraldehyde:NAD+ oxidoreductase (rxn01286_c0), EC 1.2.1.3
   H2O + NAD + D-Glyceraldehyde → 2 H+ + NADH + Glycerate  (cytosol)
   Genes: LS483403_1_204 or LS483403_1_545 or LS483403_1_648

7. 4-Aminobutyraldehyde:NAD+ oxidoreductase (rxn01459_c0), EC 1.2.1.3
   H2O + NADP + 4-Aminobutanal → 2 H+ + NADPH + GABA  (cytosol)
   Genes: LS483403_1_204 or LS483403_1_545 or LS483403_1_648

8. 4-aminobutanal:NAD+ 1-oxidoreductase (rxn01851_c0), EC 1.2.1.3
   H2O + NAD + 4-Aminobutanal → 2 H+ + NADH + GABA  (cytosol)
   Genes: LS483403_1_204 or LS483403_1_545 or LS483403_1_648

9. Indole-3-acetaldehyde:NAD+ oxidoreductase (rxn01937_c0), EC 1.2.1.3
   H2O + NAD + Indoleacetaldehyde ⇌ 2 H+ + NADH + Indoleacetate  (cytosol)
   Genes: LS483403_1_204 or LS483403_1_545 or LS483403_1_648

10. 2-Propyn-1-al:NAD+ oxidoreductase (rxn02106_c0), EC 1.2.1.3
   H2O + NAD + 2-Propyn-1-al ⇌ 2 H+ + NADH + Propynoate  (cytosol)
   Genes: LS483403_1_204 or LS483403_1_545 or LS483403_1_648

11. D-Glucuronolactone:NAD+ oxidoreductase (rxn02122_c0), EC 1.2.1.3
   2 H2O + NAD + Glucurone → 3 H+ + NADH + D-Glucarate  (cytosol)
   Genes: LS483403_1_204 or LS483403_1_545 or LS483403_1_648

12. 4-Trimethylammoniobutanal:NAD+ 1-oxidoreductase (rxn02350_c0), EC 1.2.1.3
   H2O + NAD + 4-Trimethylammoniobutanal ⇌ 2 H+ + NADH + gamma-butyrobetaine  (cytosol)
   Genes: LS483403_1_204 or LS483403_1_545 or LS483403_1_648

13. 3,4-Dihydroxyphenylacetaldehyde:NAD+ oxidoreductase (rxn02364_c0), EC 1.2.1.3
   H2O + NAD + Protocatechuatealdehyde ⇌ 2 H+ + NADH + Homoprotocatechuate  (cytosol)
   Genes: LS483403_1_204 or LS483403_1_545 or LS483403_1_648

14. (S)-Methylmalonate semialdehyde:NAD+ oxidoreductase (rxn02729_c0), EC 1.2.1.3
   H2O + NAD + 3-Oxo-2-methylpropanoate ⇌ 2 H+ + NADH + Methylmalonate  (cytosol)
   Genes: LS483403_1_204 or LS483403_1_545 or LS483403_1_648

15. Imidazole acetaldehyde:NAD+ oxidoreductase (rxn02853_c0), EC 1.2.1.3
   H2O + NAD + Imidazole acetaldehyde ⇌ 2 H+ + NADH + 4-Imidazoleacetate  (cytosol)
   Genes: LS483403_1_204 or LS483403_1_545 or LS483403_1_648

16. 3alpha,7alpha-Dihydroxy-5beta-cholestan-26-al:NAD+ oxidoreductase (rxn03106_c0), EC 1.2.1.3
   H2O + NAD + 3alpha,7alpha-Dihydroxy-5beta-cholestan-26-al ⇌ 2 H+ + NADH + 3alpha,7alpha-Dihydroxy-5beta-cholestanate  (cytosol)
   Genes: LS483403_1_204 or LS483403_1_545 or LS483403_1_648

17. 3,4-Dihydroxymandelaldehyde:NAD+ oxidoreductase (rxn03335_c0), EC 1.2.1.3
   H2O + NAD + 3,4-Dihydroxymandelaldehyde ⇌ 2 H+ + NADH + Dihydroxymandelic acid  (cytosol)
   Genes: LS483403_1_204 or LS483403_1_545 or LS483403_1_648

18. 3-Methoxy-4-hydroxyphenylglycolaldehyde:NAD+ oxidoreductase (rxn03343_c0), EC 1.2.1.3
   H2O + NAD + 3-Methoxy-4-hydroxyphenylglycolaldehyde ⇌ 2 H+ + NADH + Vanillylmandelic acid  (cytosol)
   Genes: LS483403_1_204 or LS483403_1_545 or LS483403_1_648

19. 5-Hydroxyindoleacetaldehyde:NAD+ oxidoreductase (rxn03354_c0), EC 1.2.1.3
   H2O + NAD + 5-Hydroxyindoleacetaldehyde ⇌ 2 H+ + NADH + 5-Hydroxyindoleacetate  (cytosol)
   Genes: LS483403_1_204 or LS483403_1_545 or LS483403_1_648

20. N4-Acetylaminobutanal:NAD+ oxidoreductase (rxn03423_c0), EC 1.2.1.3
   H2O + NAD + N4-Acetylaminobutanal ⇌ 2 H+ + NADH + 4-Acetamidobutanoate  (cytosol)
   Genes: LS483403_1_204 or LS483403_1_545 or LS483403_1_648

21. Chloroacetaldehyde:NAD+ oxidoreductase (rxn03598_c0), EC 1.2.1.3
   H2O + NAD + 2-Chloroethanal ⇌ 2 H+ + NADH + Chloroacetic acid  (cytosol)
   Genes: LS483403_1_204 or LS483403_1_648

22. Aldehyde:NAD+ oxidoreductase (rxn04234_c0), EC 1.2.1.3
   H2O + NAD + Perillaldehyde ⇌ 2 H+ + NADH + Perillic acid  (cytosol)
   Genes: LS483403_1_204 or LS483403_1_545 or LS483403_1_648

23. FACOAL140(ISO) (rxn05247_c0), EC 6.2.1.2, 6.2.1.3
   ATP + CoA + fa1 → PPi + AMP + fa1coa  (cytosol)

24. FACOAL150(anteiso) (rxn05248_c0), EC 6.2.1.2, 6.2.1.3
   ATP + CoA + fa4 → PPi + AMP + fa4coa  (cytosol)

25. FACOAL150(ISO) (rxn05249_c0), EC 6.2.1.2, 6.2.1.3
   ATP + CoA + fa3 → PPi + AMP + fa3coa  (cytosol)

26. FACOAL160(ISO) (rxn05250_c0), EC 6.2.1.2, 6.2.1.3
   ATP + CoA + fa6 → PPi + AMP + fa6coa  (cytosol)

27. FACOAL170(anteiso) (rxn05251_c0), EC 6.2.1.2, 6.2.1.3
   ATP + CoA + fa12 → PPi + AMP + fa12coa  (cytosol)

28. FACOAL170(ISO) (rxn05252_c0), EC 6.2.1.2, 6.2.1.3
   ATP + CoA + fa11 → PPi + AMP + fa11coa  (cytosol)

29. acyl-coenzyme A ligase (rxn05736_c0), EC 6.2.1.2, 6.2.1.3
   ATP + CoA + Myristic acid → PPi + H+ + AMP + Myristoyl-CoA  (cytosol)

30. fatty-acid-CoA ligase (decanoate transport via vectoral Co-A coupling) (rxn08448_c0), EC 6.2.1.2, 6.2.1.3
   ATP [cytosol] + CoA [cytosol] + H+ [extracellular space] + Decanoate [extracellular space] → PPi [cytosol] + 2 H+ [cytosol] + AMP [cytosol] + Decanoyl-CoA [cytosol]

31. fatty-acid-CoA ligase (dodecanoate transport via vectoral Co-A coupling) (rxn08449_c0), EC 6.2.1.2, 6.2.1.3
   ATP [cytosol] + CoA [cytosol] + H+ [extracellular space] + ddca [extracellular space] → PPi [cytosol] + 2 H+ [cytosol] + AMP [cytosol] + Lauroyl-CoA [cytosol]

32. fatty-acid-CoA ligase (tetradecanoate transport via vectoral Co-A coupling) (rxn08450_c0), EC 6.2.1.2, 6.2.1.3
   ATP [cytosol] + CoA [cytosol] + H+ [extracellular space] + Myristic acid [extracellular space] → PPi [cytosol] + 2 H+ [cytosol] + AMP [cytosol] + Myristoyl-CoA [cytosol]

33. fatty-acid-CoA ligase (tetradecenoate transport via vectoral Co-A coupling) (rxn08451_c0), EC 6.2.1.2, 6.2.1.3
   ATP [cytosol] + CoA [cytosol] + H+ [extracellular space] + tetradecenoate [extracellular space] → PPi [cytosol] + H+ [cytosol] + AMP [cytosol] + Tetradecenoyl-CoA [cytosol]

34. fatty-acid-CoA ligase (hexadecanoate transport via vectoral Co-A coupling) (rxn08452_c0), EC 6.2.1.2, 6.2.1.3
   ATP [cytosol] + CoA [cytosol] + H+ [extracellular space] + Palmitate [extracellular space] → PPi [cytosol] + 2 H+ [cytosol] + AMP [cytosol] + Palmitoyl-CoA [cytosol]

35. fatty-acid-CoA ligase (hexadecenoate transport via vectoral Co-A coupling) (rxn08453_c0), EC 6.2.1.2, 6.2.1.3
   ATP [cytosol] + CoA [cytosol] + H+ [extracellular space] + hexadecenoate [extracellular space] → PPi [cytosol] + H+ [cytosol] + AMP [cytosol] + Hexadecenoyl-CoA [cytosol]

36. fatty-acid-CoA ligase (octadecanoate transport via vectoral Co-A coupling) (rxn08454_c0), EC 6.2.1.2, 6.2.1.3
   ATP [cytosol] + CoA [cytosol] + H+ [extracellular space] + ocdca [extracellular space] → PPi [cytosol] + 2 H+ [cytosol] + AMP [cytosol] + strcoa [cytosol]

37. fatty-acid-CoA ligase (octadecenoate transport via vectoral Co-A coupling) (rxn08455_c0), EC 6.2.1.2, 6.2.1.3
   ATP [cytosol] + CoA [cytosol] + H+ [extracellular space] + octadecenoate [extracellular space] → PPi [cytosol] + H+ [cytosol] + AMP [cytosol] + Octadecenoyl-CoA [cytosol]

38. fatty-acid-CoA ligase (hexanoate transport via vectoral Co-A coupling) (rxn08456_c0), EC 6.2.1.2, 6.2.1.3
   ATP [cytosol] + CoA [cytosol] + H+ [extracellular space] + Hexanoate [extracellular space] → PPi [cytosol] + 2 H+ [cytosol] + AMP [cytosol] + Hexanoyl-CoA [cytosol]

39. fatty-acid-CoA ligase (octanoate transport via vectoral Co-A coupling) (rxn08457_c0), EC 6.2.1.2, 6.2.1.3
   ATP [cytosol] + CoA [cytosol] + H+ [extracellular space] + octanoate [extracellular space] → PPi [cytosol] + 2 H+ [cytosol] + AMP [cytosol] + Octanoyl-CoA [cytosol]

40. fatty-acid--CoA ligase (octadecynoate) (rxn09447_c0), EC 6.2.1.2, 6.2.1.3
   ATP + CoA + octadecynoate → PPi + AMP + Octadecynoyl-CoA  (cytosol)

41. acyl-coenzyme A ligase (rxn09449_c0), EC 6.2.1.2, 6.2.1.3
   ATP + CoA + ocdca → PPi + H+ + AMP + strcoa  (cytosol)

42. acyl-coenzyme A ligase (rxn09452_c0), EC 6.2.1.2, 6.2.1.3
   ATP + CoA + ddca → PPi + H+ + AMP + Lauroyl-CoA  (cytosol)

43. fatty-acid--CoA ligase (decanoate), peroxisomal (rxn09453_c0), EC 6.2.1.2, 6.2.1.3
   ATP + CoA + Decanoate → PPi + H+ + AMP + Decanoyl-CoA  (cytosol)

44. 1-octanal dehydrogenase (NAD+) (rxn09975_c0), EC 1.2.1.3
   H2O + NAD + octanal ⇌ 2 H+ + NADH + octanoate  (cytosol)
   Genes: LS483403_1_204 or LS483403_1_545 or LS483403_1_648

45. octanoyl-CoA ligase (rxn09444_c0), EC 6.2.1.2, 6.2.1.3
   ATP + CoA + octanoate → PPi + H+ + AMP + Octanoyl-CoA  (cytosol)

46. fatty aldehyde dehydrogenase (rxn19124_c0), EC 1.2.1.3
   H2O + NAD + 1-Octanal ⇌ 2 H+ + NADH + octanoate  (cytosol)
   Genes: LS483403_1_204 or LS483403_1_545 or LS483403_1_648

47. fatty-acid--CoA ligase (Iso-C16:1) (rxn10019_c0), EC 6.2.1.2, 6.2.1.3
   ATP + CoA + Fatty acid (Iso-C16:1) ⇌ PPi + H+ + AMP + Iso-C16:1 CoA  (cytosol)

48. fatty-acid--CoA ligase (anteiso-C17:1) (rxn10020_c0), EC 6.2.1.2, 6.2.1.3
   ATP + CoA + Fatty acid (Anteiso-C17:1) ⇌ PPi + H+ + AMP + Anteiso-C17:1 CoA  (cytosol)

49. fatty-acid--CoA ligase (Iso-C17:1) (rxn10021_c0), EC 6.2.1.2, 6.2.1.3
   ATP + CoA + Fatty acid (Iso-C17:1) ⇌ PPi + H+ + AMP + Iso-C17:1 CoA  (cytosol)

50. fatty-acid--CoA ligase (Iso-C14:0) (rxn10404_c0), EC 6.2.1.2, 6.2.1.3
   ATP + CoA + fa1 → PPi + AMP + Iso-C14:0 CoA  (cytosol)

51. fatty-acid--CoA ligase (anteiso-C15:0) (rxn10405_c0), EC 6.2.1.2, 6.2.1.3
   ATP + CoA + fa4 → PPi + AMP + Anteiso-C15:0 CoA  (cytosol)

52. fatty-acid--CoA ligase (Iso-C15:0) (rxn10406_c0), EC 6.2.1.2, 6.2.1.3
   ATP + CoA + fa3 → PPi + AMP + Iso-C15:0 CoA  (cytosol)

53. fatty-acid--CoA ligase (Iso-C16:0) (rxn10407_c0), EC 6.2.1.2, 6.2.1.3
   ATP + CoA + fa6 → PPi + AMP + Iso-C16:0 CoA  (cytosol)

54. fatty-acid--CoA ligase (Iso-C17:0) (rxn10409_c0), EC 6.2.1.2, 6.2.1.3
   ATP + CoA + fa11 → PPi + AMP + Iso-C17:0 CoA  (cytosol)

55. octanal dehydrogenase (rxn12234_c0), EC 1.2.1.3
   H2O + NAD + 1-Octanal → 2 H+ + NADH + octanoate  (cytosol)
   Genes: LS483403_1_204 or LS483403_1_545 or LS483403_1_648

56. acyl coa transferase (c18:1(c9)) (rxn12282_c0), EC 6.2.1.2, 6.2.1.3
   ATP + CoA + Oleate → PPi + H+ + AMP + cis-octadec-9-enoyl-coa  (cytosol)

57. 3-Butyn-1-al:NAD+ oxidoreductase (rxn33160_c0), EC 1.2.1.3
   H2O + NAD + 3-Butyn-1-al ⇌ 2 H+ + NADH + 3-Butynoate  (cytosol)
   Genes: LS483403_1_204 or LS483403_1_545 or LS483403_1_648